Cardiolipin Biosynthesis CL(16:0/16:0/18:2(9Z,12Z)/18:3(9Z,12Z,15Z)) (SMP0080911, PW081927)

Organism: Arabidopsis thaliana
Category: Metabolite Pathway / Metabolic

Summary:
Cardiolipin (CL) is an important component of the inner mitochondrial membrane, and it is essential for the optimal function of numerous enzymes that are involved in mitochondrial energy metabolism (Wikipedia). Cardiolipin biosynthesis occurs mainly in the mitochondria. All membrane-localized enzymes are coloured dark green in the image. First, dihydroxyacetone phosphate (or glycerone phosphate) from glycolysis is used by the chloroplastic enzyme glycerol-3-phosphate dehydrogenase [NAD(+)] to synthesize sn-glycerol 3-phosphate. Second, the mitochondrial enzyme glycerol-3-phosphate acyltransferase esterifies an acyl-group to the sn-1 position of sn-glycerol 3-phosphate to form 1-acyl-sn-glycerol 3-phosphate (lysophosphatidic acid or LPA). Third, the enzyme 1-acyl-sn-glycerol-3-phosphate acyltransferase converts LPA into phosphatidic acid (PA or 1,2-diacyl-sn-glycerol 3-phosphate) by esterifying an acyl-group to the sn-2 position of the glycerol backbone. PA is then transferred to the inner mitochondrial membrane to continue cardiolipin synthesis. Fourth, magnesium-dependent phosphatidate cytidylyltransferase catalyzes the conversion of PA into CDP-diacylglycerol. Fifth, CDP-diacylglycerol--glycerol-3-phosphate 3-phosphatidyltransferase synthesizes phosphatidylglycerophosphate (PGP). Sixth, phosphatidylglycerophosphatase and protein-tyrosine phosphatase dephosphorylates PGP to form phosphatidylglycerol (PG). Last, cardiolipin synthase catalyzes the synthesis of cardiolipin by transferring a phosphatidyl group from a second CDP-diacylglycerol to PG. It requires a divalent metal cation cofactor.

Steps:
1. NADH + Dihydroxyacetone phosphate + Hydrogen Ion => NAD + Glycerol 3-phosphate; catalyst: Glycerol-3-phosphate dehydrogenase [NAD(+)], chloroplastic (DHAPRD)
2. Palmityl-CoA + Glycerol 3-phosphate => Coenzyme A + LPA(16:0/0:0); catalyst: glycerol-3-phosphate acyltransferase 1 (GPAT1)
3. Palmityl-CoA + LPA(16:0/0:0) => Coenzyme A + PA(16:0/16:0); catalyst: 1-acyl-sn-glycerol-3-phosphate acyltransferase 3 (LPAT3)
4. Transport: PA(16:0/16:0) [Mitochondrial Outer Membrane] => PA(16:0/16:0) [Mitochondrial Inner Membrane]
5. Cytidine triphosphate + PA(16:0/16:0) => Pyrophosphate + CDP-DG(16:0/16:0); catalyst: Phosphatidate cytidylyltransferase 1 (CDS1); EC 2.7.7.41
6. Glycerol 3-phosphate + CDP-DG(16:0/16:0) => Cytidine monophosphate + PGP(16:0/16:0); catalyst: CDP-diacylglycerol--glycerol-3-phosphate 3-phosphatidyltransferase 1, chloroplastic (PGP1); EC 2.7.8.5
7. Water + PGP(16:0/16:0) => PG(16:0/16:0) + Phosphate; catalyst: Putative dual specificity protein phosphatase DSP8 (AT2G35680)
8. PG(16:0/16:0) + CDP-DG(18:2(9Z,12Z)/18:3(9Z,12Z,15Z)) => Cytidine monophosphate + CL(16:0/16:0/18:2(9Z,12Z)/18:3(9Z,12Z,15Z)); catalyst: Cardiolipin synthase (CMP-forming), mitochondrial (CLS)

Linked pathways:
Glycolysis via Dihydroxyacetone phosphate

Proteins:
Cardiolipin synthase (CMP-forming), mitochondrial (CLS, Q93YW7); Phosphatidate cytidylyltransferase 1 (CDS1, O04928); 1-acyl-sn-glycerol-3-phosphate acyltransferase 3 (LPAT3, Q9SYC8); Putative dual specificity protein phosphatase DSP8 (AT2G35680, Q9ZQP1); glycerol-3-phosphate acyltransferase 1 (GPAT1, Q9SHJ5); CDP-diacylglycerol--glycerol-3-phosphate 3-phosphatidyltransferase 1, chloroplastic (PGP1, O80952); Glycerol-3-phosphate dehydrogenase [NAD(+)] 1, chloroplastic (DHAPRD, Q9SCX9)

Metabolites:
CDP-DG(16:0/16:0); CDP-DG(18:2(9Z,12Z)/18:3(9Z,12Z,15Z)); CL(16:0/16:0/18:2(9Z,12Z)/18:3(9Z,12Z,15Z)); Coenzyme A; Cytidine monophosphate; Cytidine triphosphate; Dihydroxyacetone phosphate; Glycerol 3-phosphate; Hydrogen Ion; LPA(16:0/0:0); NAD; NADH; PA(16:0/16:0); PG(16:0/16:0); PGP(16:0/16:0); Palmityl-CoA; Phosphate; Pyrophosphate; Water

References:
PMID 22409430, PMID 22303259, PMID 9628582, PMID 27862469, PMID 14593172, PMID 12897259, PMID 11130712, PMID 14993207, PMID 9085581, PMID 12068104, PMID 10617197